One subsystem of SRR9220395.asm1 (Gibbons-Lab/2021_microbiome_course_data), a genome-scale metabolic model of an organism or community that the file does not name: 6 reactions and 9 genes.
The model file names no subsystems; reactions are grouped by the subsystem or pathway that their identifiers have in BiGG, VMH, KEGG or MetaCyc, so a group may be only a fragment of its pathway.

- 4 Hydroxy 2 oxoglutarate <=> Glyoxylate + Pyruvate in the cytosol. 2-dehydro-3-deoxy-phosphogluconate aldolase (EC 4.1.3.16, 4.1.3.42), encoded by k141_109_15 or (k141_68_26 and k141_68_33). Rhea 18169, 18170; KEGG R00470; MetaNetX MNXR97219.
- Glyoxylate + H2O + NAD+ => 2 H+ + NADH + Oxalate in the cytosol. Glyoxylate oxidase, encoded by k141_182_20 or k141_194_24 or k141_209_13. MetaNetX MNXR100304.
- Glyoxylate + H2O + O2 => Hydrogen peroxide + H+ + Oxalate in the cytosol. Glyoxylate dehydrogenase (EC 1.2.3.5), encoded by k141_109_19. Rhea 14837, 14838; KEGG R00466; MetaNetX MNXR100305.
- Glyoxylate + L-Serine <=> Glycine + Hydroxypyruvate in the cytosol. Serine-glyoxilate aminotransferase (EC 2.6.1.45), no gene assigned. Rhea 19125, 19126; KEGG R00588; MetaNetX MNXR104361.
- (R)-3-Hydroxybutyryl-CoA <=> Crotonoyl-CoA + H2O in the cytosol. (3R)-3-Hydroxybutanoyl-CoA hydro-lyase (EC 4.2.1.55), encoded by k141_6_9. MetaNetX MNXR94890.
- 2-Hydroxy-3-oxopropanoate + H+ + NADPH => (R)-Glycerate + NADP+ in the cytosol. Tartronate semialdehyde reductase (NADP), encoded by k141_122_50.

Genes: k141_109_15, k141_68_26, k141_68_33, k141_182_20, k141_194_24, k141_209_13, k141_109_19, k141_6_9, k141_122_50

Subsystem: Glyoxylate and dicarboxylate metabolism